Leptolyngbya_sp.O-77 (paromita98/RECONSTRUCTION-OF-GENOME-SCALE-METABOLIC-MODEL): L-arginine degradation VI (arginase 2 pathway)
Organism: an organism or community that the file does not name
6 reactions and 1 gene.

1. trans-4-Hydroxy-L-proline:NAD+ 5-oxidoreductase (rxn02356_c0), EC 1.5.1.2
   NAD + trans-4-Hydroxy-L-proline => 2 H+ + NADH + 3-Hydroxy-L-1-pyrroline-5-carboxylate  (cytosol)
   Genes: NZ_AP017367_1_2927661_2926867

2. trans-4-Hydroxy-L-proline:NADP+ 5-oxidoreductase (rxn02358_c0), EC 1.5.1.2
   NADP + trans-4-Hydroxy-L-proline => 2 H+ + NADPH + 3-Hydroxy-L-1-pyrroline-5-carboxylate  (cytosol)
   Genes: NZ_AP017367_1_2927661_2926867

3. L-glutamate 5-semialdehyde dehydratase (spontaneous) (rxn02374_c0)
   L-Glutamate5-semialdehyde => H2O + H+ + 1-Pyrroline-5-carboxylate  (cytosol)

4. L-Proline:NAD+ 5-oxidoreductase (rxn00929_c0), EC 1.5.1.2
   2 H+ + NADH + 1-Pyrroline-5-carboxylate => NAD + L-Proline  (cytosol)
   Genes: NZ_AP017367_1_2927661_2926867

5. proline oxidase (rxn13741_c0), EC 1.5.1.2
   L-Proline + Ubiquinone-8 => H+ + 1-Pyrroline-5-carboxylate + Ubiquinol-8  (cytosol)
   Genes: NZ_AP017367_1_2927661_2926867

6. L-Proline:NADP+ 5-oxidoreductase (rxn00931_c0), EC 1.5.1.2
   2 H+ + NADPH + 1-Pyrroline-5-carboxylate => NADP + L-Proline  (cytosol)
   Genes: NZ_AP017367_1_2927661_2926867